One subsystem of Path2Models BMID000000141670, a genome-scale metabolic model of Neorickettsia risticii (strain Illinois): 5 reactions and 4 genes.
The model assigns no subsystems; reactions are grouped by the KEGG pathway of their KEGG reaction, so a group may be only a fragment of its pathway. Arrows are two-way because the pipeline did not curate directions.

1. Isocitrate:NADP+ oxidoreductase (decarboxylating), EC 1.1.1.42
   CO(2) + 2-oxoglutarate + NADPH <=> NADP(+) + isocitrate(3-)  (intracellular)
   Genes: NRI_0168

2. gamma-L-glutamyl-L-cysteine:glycine ligase (ADP-forming), EC 6.3.2.3
   H(+) + glutathione + ADP + phosphate <=> glycine + ATP + L-gamma-glutamyl-L-cysteinate(1-)  (intracellular)
   Genes: NRI_0181

3. L-glutamate:L-cysteine gamma-ligase (ADP-forming), EC 6.3.2.2
   H(+) + L-gamma-glutamyl-L-cysteinate(1-) + ADP + phosphate <=> ATP + L-cysteine zwitterion + L-glutamate  (intracellular)
   Genes: NRI_0299

4. L-cysteinylglycine dipeptidase, EC 3.4.11.1, 3.4.11.2, 3.4.11.23, 3.4.13.-, 3.4.13.18, 3.4.13.3
   H2O + L-cysteinylglycine <=> glycine + L-cysteine zwitterion  (intracellular)
   Genes: NRI_0450

5. R04951, EC 3.4.11.1, 3.4.11.2, 3.4.11.23, 3.4.13.-
   H2O + R-S-Cysteinylglycine <=> S-alkyl-L-cysteine + glycine  (intracellular)
   Genes: NRI_0450

Genes: NRI_0168, NRI_0181, NRI_0299, NRI_0450

Subsystem: Glutathione metabolism